Cardiolipin Biosynthesis CL(16:0/18:0/18:1(9Z)/20:3(11Z,14Z,17Z)) (SMP0238065)

Organism: Homo sapiens
Category: Metabolic

Summary
Cardiolipin (CL) is an important component of the inner mitochondrial membrane where it constitutes about 20% of the total lipid composition. It is essential for the optimal function of numerous enzymes that are involved in mitochondrial energy metabolism (Wikipedia). Cardiolipin biosynthesis occurs mainly in the mitochondria, but there also exists an alternative synthesis route for CDP-diacylglycerol that takes place in the endoplasmic reticulum. This second route may supplement this pathway. All membrane-localized enzymes are coloured dark green in the image. First, dihydroxyacetone phosphate (or glycerone phosphate) from glycolysis is used by the cytosolic enzyme glycerol-3-phosphate dehydrogenase [NAD(+)] to synthesize sn-glycerol 3-phosphate. Second, the mitochondrial outer membrane enzyme glycerol-3-phosphate acyltransferase esterifies an acyl-group to the sn-1 position of sn-glycerol 3-phosphate to form 1-acyl-sn-glycerol 3-phosphate (lysophosphatidic acid or LPA). Third, the enzyme 1-acyl-sn-glycerol-3-phosphate acyltransferase converts LPA into phosphatidic acid (PA or 1,2-diacyl-sn-glycerol 3-phosphate) by esterifying an acyl-group to the sn-2 position of the glycerol backbone. PA is then transferred to the inner mitochondrial membrane to continue cardiolipin synthesis. Fourth, magnesium-dependent phosphatidate cytidylyltransferase catalyzes the conversion of PA into CDP-diacylglycerol. Fifth, CDP-diacylglycerol--glycerol-3-phosphate 3-phosphatidyltransferase synthesizes phosphatidylglycerophosphate (PGP). Sixth, phosphatidylglycerophosphatase and protein-tyrosine phosphatase dephosphorylates PGP to form phosphatidylglycerol (PG). Last, cardiolipin synthase catalyzes the synthesis of cardiolipin by transferring a phosphatidyl group from a second CDP-diacylglycerol to PG. It requires a divalent metal cation cofactor.

Reactions among these elements
1. Dihydroxyacetone phosphate + NADH => Glycerol 3-phosphate + NAD; enzyme: Glycerol-3-phosphate dehydrogenase [NAD(+)], cytoplasmic (GPD1)
2. LysoPA(16:0/0:0) + Stearoyl-CoA => PA(16:0/18:0) + Coenzyme A; enzyme: 1-Acyl-sn-glycerol-3-phosphate acyltransferase epsilon (AGPAT5)
3. Cytidine triphosphate + PA(16:0/18:0) => Pyrophosphate + CDP-DG(16:0/18:0); enzyme: Phosphatidate cytidylyltransferase 2 (CDS2)
4. CDP-DG(16:0/18:0) + Glycerol 3-phosphate => PGP(16:0/18:0) + Cytidine monophosphate; enzyme: CDP-diacylglycerol--glycerol-3-phosphate 3-phosphatidyltransferase, mitochondrial (PGS1)

Proteins
Glycerol-3-phosphate dehydrogenase [NAD(+)], cytoplasmic (GPD1, P21695); 1-Acyl-sn-glycerol-3-phosphate acyltransferase epsilon (AGPAT5, Q9NUQ2); Phosphatidate cytidylyltransferase 2 (CDS2, O95674); CDP-diacylglycerol--glycerol-3-phosphate 3-phosphatidyltransferase, mitochondrial (PGS1, Q32NB8); Phosphatidylglycerophosphatase and protein-tyrosine phosphatase 1 (PTPMT1, Q8WUK0); Cardiolipin synthase (CRLS1, Q9UJA2); Glycerol-3-phosphate acyltransferase

Genes in the diagram
GPAM

Metabolites
CDP-DG(16:0/18:0); Coenzyme A; Cytidine monophosphate; Cytidine triphosphate; Dihydroxyacetone phosphate; Glycerol 3-phosphate; Hydrogen Ion; LysoPA(16:0/0:0); NAD; NADH; PA(16:0/18:0); PG(16:0/16:0); PGP(16:0/18:0); Phosphate; Pyrophosphate; Stearoyl-CoA; Water

References
PMID 16678169, PMID 21173190, PMID 22409430, PMID 18238778, PMID 16460752, PMID 24549054, PMID 7772607, PMID 14702039, PMID 17974005